One subsystem of Model Exported from COBRA Toolbox (Porthmeus/MeMoMe), a genome-scale metabolic model of an organism or community that the file does not name: 4 reactions.

- H+ + NADH + Dihydrobiopterin -> NAD + Tetrahydrobiopterin in the cytosol. NADH:6,7-dihydropteridine oxidoreductase (EC 1.5.1.34, 1.6.99.7), no gene assigned.
- H+ + NADPH + Dihydrobiopterin -> NADP + Tetrahydrobiopterin in the cytosol. NADPH:6,7-dihydropteridine oxidoreductase (EC 1.5.1.34), no gene assigned.
- 3 H2O + 7,8-Dihydroneopterin 3'-triphosphate -> 3 H+ + 3 Phosphate + Dihydroneopterin in the cytosol. 2-Amino-4-hydroxy-6-(erythro-1,2,3-trihydroxypropyl) (EC 3.1.3.1), no gene assigned.
- 7,8-Dihydroneopterin 3'-triphosphate <-> H+ + Triphosphate + 6-Pyruvoyltetrahydropterin in the cytosol. 2-Amino-4-hydroxy-6-(erythro-1,2,3-trihydroxypropyl) (EC 4.2.3.12), no gene assigned.

Subsystem: (46) Vitamin B9